One subsystem of 242231.10 (emmamglass/PATHGENN), a genome-scale metabolic model of Neisseria gonorrhoeae FA 1090: 13 reactions and 8 genes.
The model file names no subsystems; reactions are grouped by the subsystem or pathway that their identifiers have in BiGG, VMH, KEGG or MetaCyc, so a group may be only a fragment of its pathway.
The model names genes by KEGG entries, such as amah:DLM_2472. These are probably homologs, not this organism's own genes.

- 3-Fumarylpyruvate + H2O => Pyruvate + H+ + Fumarate in the cytosol. 3-Fumarylpyruvate Fumarylhydrolase (EC 3.7.1.-, 3.7.1.20, 3.7.1.5), encoded by amah:DLM_2472.
- L-Adrenaline + H2O + O2 => H2O2 + Methanamine + 3,4-Dihydroxymandelaldehyde in the cytosol. Adrenaline Oxidase (EC 1.4.3.4), encoded by bgz:XH91_30775.
- 3,4-Dihydroxymandelaldehyde + NADH + H+ <=> 3,4-Dihydroxyphenylethyleneglycol + NAD in the cytosol. 3,4-Dihydroxyphenylglycolaldehyde Reductase (EC 1.1.1.1), encoded by std:SPPN_10495 or ngk:NGK_1317 or ngk:NGK_1316 or ngo:NGO1442.
- L-Normetanephrine + H2O + O2 => 3-Methoxy-4-hydroxyphenylglycolaldehyde + NH3 + H2O2 in the cytosol. Normetanephrine Oxidase (EC 1.4.3.4), encoded by bgz:XH91_30775.
- Dopamine + H2O + O2 => Protocatechuatealdehyde + NH3 + H2O2 in the cytosol. 4-(2-Aminoethyl)-1,2-benzenediol:oxygen (EC 1.4.3.21, 1.4.3.4, 1.4.3.6), encoded by bgz:XH91_30775.
- Tyramine + H2O + O2 => 4-Hydroxyphenylacetaldehyde + NH3 + H2O2 in the cytosol. Tyramine:oxygen oxidoreductase(deaminating)(flavin-containing) (EC 1.4.3.21, 1.4.3.4, 1.4.3.6), encoded by bgz:XH91_30775.
- L-Metanephrine + H2O + O2 => H2O2 + Methanamine + 3-Methoxy-4-hydroxyphenylglycolaldehyde in the cytosol. Metanephrine Oxidase (EC 1.4.3.4), encoded by bgz:XH91_30775.
- 3-Methoxytyramine + H2O + O2 => 3-Methoxy-4-hydroxyphenylacetaldehyde + NH3 + H2O2 in the cytosol. 3-Methoxytyramine:Oxygen Oxidoreductase (Deaminating) (Copper-Containing) (EC 1.4.3.4), encoded by bgz:XH91_30775.
- Arterenol + H2O + O2 => NH3 + H2O2 + 3,4-Dihydroxymandelaldehyde in the cytosol. Noradrenaline Oxidase (EC 1.4.3.4), encoded by bgz:XH91_30775.
- 2-Oxohept-3-enedioate + H2O <=> 2,4-Dihydroxyhept-2-enedioate in the cytosol. rxn02883 (EC 4.2.1.-), encoded by bpt:Bpet2634.
- 2-Hydroxyhepta-2,4-dienedioate + H2O <=> 2,4-Dihydroxyhept-2-enedioate in the cytosol. 2,4-dihydroxyhept-2-enedioate hydro-lyase (EC 4.2.1.-), encoded by bpt:Bpet2634.
- 3-Hydroxyphenylacetate + NADH + O2 + H+ => Homoprotocatechuate + H2O + NAD in the cytosol. 3-Hydroxyphenylacetate,NADH:oxygen oxidoreductase (3-hydroxylating) (EC 1.14.13.3, 1.14.14.9), encoded by ngo:NGO0059.
- 4-Hydroxyphenylacetate + NADH + O2 + H+ => Homoprotocatechuate + H2O + NAD in the cytosol. 4-hydroxyphenylacetate,NADH:oxygen oxidoreductase (3-hydroxylating) (EC 1.14.13.3, 1.14.14.9), encoded by ngo:NGO0059.

Subsystem: Tyrosine metabolism